Glyoxylate and dicarboxylate metabolism in Escherichia coli KTE42
Subsystem of AGORA2 Escherichia coli KTE42, a genome-scale metabolic model of Escherichia coli KTE42, version 2.01. It holds 21 reactions and 44 genes.

reaction | equation | compartment | EC | gene rule | PMID
2H3OGL: 2-Hydroxy-3-oxoadipate glyoxylate-lyase (carboxylating) | 2-Hydroxy-3-oxoadipate + CO2 <=> 2-Oxoglutarate + glyoxylate + H+ | cytosol | - | WGE_RS07675 | -
GLXCL: glyoxalate carboligase | 2 glyoxylate + H+ => 2-Hydroxy-3-oxopropanoate + CO2 | cytosol | 4.1.1.47 | WGE_RS16110 or WP_001096881.1 | -
HPYRI: hydroxypyruvate isomerase | 3-hydroxypyruvate <=> 2-Hydroxy-3-oxopropanoate | cytosol | 5.3.1.22 | WGE_RS05615 or WP_001136934.1 or WGE_RS16105 or WP_000943544.1 | -
TRSAR: tartronate semialdehyde reductase irreversible | 2-Hydroxy-3-oxopropanoate + H+ + NADH => D-glycerate + NAD+ | cytosol | - | (WP_000765839.1 or WGE_RS16100 or WP_001303675.1 or WGE_RS03590) or (WP_001303675.1 or WGE_RS03590 or WP_000765839.1 or WGE_RS16100) | -
GLYCK2: Glycerate Kinase | ATP + D-glycerate => D-Glycerate 2-phosphate + ADP + H+ | cytosol | 2.7.1.165, 2.7.1.31 | WGE_RS10765 or WP_000789751.1 or WGE_RS07000 | -
TRSARry: tartronate semialdehyde reductase, NADP | 2-Hydroxy-3-oxopropanoate + H+ + NADPH <=> D-glycerate + NADP+ | cytosol | 1.1.1.60 | (WGE_RS16100 or WP_000765839.1 or WGE_RS03590 or WP_001303675.1) or (WP_001303675.1 or WGE_RS03590 or WP_000765839.1 or WGE_RS16100) | -
GLXO1: Glyoxylate Oxidase | glyoxylate + H2O + NAD+ => 2 H+ + NADH + oxalate(2-) | cytosol | - | WP_000138633.1 or WP_000153502.1 or WP_000183980.1 | -
GLXS: Glyoxylate synthase, reversible | CoA + H+ + L-malate <=> Acetyl-CoA + glyoxylate + H2O | cytosol | 2.3.3.9 | 1169359.3.320_44.peg or 1169359.3.3840_45.peg | -
FDH: Formate Dehydrogenase | Formate + NAD+ => CO2 + NADH | cytosol | 1.2.1.2 | WGE_RS11710 or (WGE_RS11725 or WGE_RS11720) or WGE_RS11715 or WGE_RS11585 or (WGE_RS21350 or WGE_RS21345) or WGE_RS21360 or WGE_RS21355 or WGE_RS17150 or WGE_RS21340 or WP_000115943.1 | -
FORAHL: Formamide hydro-lyase | Formamide <=> hydrogen cyanide + H2O | cytosol | - | WP_001199390.1 | -
GCALDDr: Glycolaldehyde dehydrogenase | glycolaldehyde + H2O + NAD+ <=> glycolate + 2 H+ + NADH | cytosol | 1.2.1.21 | WGE_RS12005 | -
GLYCTO1: Glycolate oxidase | glycolate + O2 => glyoxylate + Hydrogen peroxide | cytosol | 1.1.3.15 | WP_000026117.1 or (unknown gene and WGE_RS04290) | -
GLYCTO2: Glycolate oxidase | glycolate + Ubiquinone-8 => glyoxylate + Ubiquinol-8 | cytosol | 1.1.3.15 | WGE_RS04290 and WGE_RS04300 and WGE_RS04295 | -
GLYCTO3: Glycolate oxidase | glycolate + Menaquinone 8 => glyoxylate + Menaquinol 8 | cytosol | 1.1.3.15 | WGE_RS04290 and WGE_RS04300 and WGE_RS04295 | -
GLYCTO4: Glycolate oxidase | 2-Demethylmenaquinone 8 + glycolate => 2-Demethylmenaquinol 8 + glyoxylate | cytosol | 1.1.3.15 | WGE_RS04290 and WGE_RS04300 and WGE_RS04295 | -
LCARS: lacaldehyde reductase (S-propane-1,2-diol forming) | H+ + (S)-lactaldehyde + NADH <=> (S)-propane-1,2-diol + NAD+ | cytosol | 1.1.1.77 | (WP_000013588.1 or WGE_RS05315) or (WP_000013588.1 or WGE_RS05315) | -
PGLYCP: Phosphoglycolate Phosphatase | 2-phosphonatoglycolate(3-) + H2O => glycolate + phosphate | cytosol | 3.1.3.18 | WP_001031729.1 or WGE_RS02330 | -
TARCGLYLi: (R,R)-tartrate carboxy-lyase (D-glycerate-forming), irreversible | H+ + L-tartrate => CO2 + D-glycerate | cytosol | - | WGE_RS09955 and WGE_RS09955 | -
TARTD: L(+)-tartrate dehydratase | L-tartrate => H2O + Oxaloacetate | cytosol | 4.2.1.32 | WGE_RS03880 or WGE_RS03885 | -
TARTRDH: tartrate dehydrogenase | NAD+ + L-tartrate <=> H+ + NADH + Oxaloglycolate | cytosol | 1.1.1.93 | (WGE_RS09955 and WGE_RS09955) or WGE_RS09955 | -
TARTRDH2: meso-Tartaric acid:NAD+ oxidoreductase | NAD+ + meso-Tartrate <=> H+ + NADH + Oxaloglycolate | cytosol | 1.1.1.93 | (WGE_RS09955 and WGE_RS09955) or WGE_RS09955 | -

Genes: WGE_RS07675, WGE_RS11710, WGE_RS11725, WGE_RS11720, WGE_RS11715, WGE_RS11585, WGE_RS21350, WGE_RS21345, WGE_RS21360, WGE_RS21355, WGE_RS17150, WGE_RS21340, WP_000115943.1, WP_001199390.1, WGE_RS12005, WGE_RS16110, WP_001096881.1, WP_000138633.1, WP_000153502.1, WP_000183980.1, 1169359.3.320_44.peg, 1169359.3.3840_45.peg, WGE_RS10765, WP_000789751.1, WGE_RS07000, WP_000026117.1, WGE_RS04290, WGE_RS04300, WGE_RS04295, WGE_RS05615, WP_001136934.1, WGE_RS16105, WP_000943544.1, WP_000013588.1, WGE_RS05315, WP_001031729.1, WGE_RS02330, WGE_RS09955, WGE_RS03880, WGE_RS03885, WP_000765839.1, WGE_RS16100, WP_001303675.1, WGE_RS03590